One subsystem of AGORA2 Lactobacillus iners LactinV 03V1 b, a genome-scale metabolic model of Lactobacillus iners LactinV 03V1 b, version 2.01: 7 reactions and 5 genes.
Reactions are grouped by the subsystem they have in other AGORA2 strains.

1. acyl-carrier protein synthase, EC 2.7.8.7
   apoprotein + CoA -> acyl carrier protein + H+ + adenosine 3,5-bismonophosphate(4-)  (cytoplasm)
   Genes: HMPREF9212_RS05160

2. Pantothenate Kinase, EC 2.7.1.33
   ATP + (R)-Pantothenate -> D-4-Phosphopantothenate + ADP + H+  (cytoplasm)
   Genes: HMPREF9212_RS06490 or HMPREF9212_RS06490

3. Phosphopantothenate-Cysteine Ligase, EC 6.3.2.-, 6.3.2.5
   D-4-Phosphopantothenate + ATP + L-cysteine -> N-((R)-4-Phosphopantothenoyl)-L-cysteine + AMP + H+ + Diphosphate  (cytoplasm)

4. Phosphopantothenoylcysteine Decarboxylase, EC 4.1.1.36
   N-((R)-4-Phosphopantothenoyl)-L-cysteine + H+ -> CO2 + Pantetheine 4-phosphate  (cytoplasm)

5. Phosphopantetheine Adenylyltransferase (Ec 2.7.7.3)
   ATP + H+ + Pantetheine 4-phosphate -> Dephospho-CoA + Diphosphate  (cytoplasm)
   Genes: HMPREF9212_RS06235

6. Dephospho Coenzyme A Kinase, EC 2.7.1.24
   ATP + Dephospho-CoA -> ADP + CoA + H+  (cytoplasm)
   Genes: HMPREF9212_RS05745 or WP_006730200.1

7. ATP:Pantothenate 4-Phosphotransferase, EC 2.7.1.33
   ATP + pantetheine <-> ADP + H+ + Pantetheine 4-phosphate  (cytoplasm)
   Genes: HMPREF9212_RS06490

Subsystem: CoA synthesis